Cardiolipin Biosynthesis CL(11:0/13:0/a-15:0/a-17:0) (PW259910)

Organism: Mus musculus
Category: Metabolic
Propagated by homology from PW185410

Summary:
Cardiolipin (CL) is an important component of the inner mitochondrial membrane where it constitutes about 20% of the total lipid composition. It is essential for the optimal function of numerous enzymes that are involved in mitochondrial energy metabolism (Wikipedia). Cardiolipin biosynthesis occurs mainly in the mitochondria, but there also exists an alternative synthesis route for CDP-diacylglycerol that takes place in the endoplasmic reticulum. This second route may supplement this pathway. All membrane-localized enzymes are coloured dark green in the image. First, dihydroxyacetone phosphate (or glycerone phosphate) from glycolysis is used by the cytosolic enzyme glycerol-3-phosphate dehydrogenase [NAD(+)] to synthesize sn-glycerol 3-phosphate. Second, the mitochondrial outer membrane enzyme glycerol-3-phosphate acyltransferase esterifies an acyl-group to the sn-1 position of sn-glycerol 3-phosphate to form 1-acyl-sn-glycerol 3-phosphate (lysophosphatidic acid or LPA). Third, the enzyme 1-acyl-sn-glycerol-3-phosphate acyltransferase converts LPA into phosphatidic acid (PA or 1,2-diacyl-sn-glycerol 3-phosphate) by esterifying an acyl-group to the sn-2 position of the glycerol backbone. PA is then transferred to the inner mitochondrial membrane to continue cardiolipin synthesis. Fourth, magnesium-dependent phosphatidate cytidylyltransferase catalyzes the conversion of PA into CDP-diacylglycerol. Fifth, CDP-diacylglycerol--glycerol-3-phosphate 3-phosphatidyltransferase synthesizes phosphatidylglycerophosphate (PGP). Sixth, phosphatidylglycerophosphatase and protein-tyrosine phosphatase dephosphorylates PGP to form phosphatidylglycerol (PG). Last, cardiolipin synthase catalyzes the synthesis of cardiolipin by transferring a phosphatidyl group from a second CDP-diacylglycerol to PG. It requires a divalent metal cation cofactor.

Reactions among these elements:
1. Dihydroxyacetone phosphate + NADH => Glycerol 3-phosphate + NAD; enzyme: Glycerol-3-phosphate dehydrogenase [NAD(+)], cytoplasmic (Gpd1)

Proteins:
Glycerol-3-phosphate dehydrogenase [NAD(+)], cytoplasmic (Gpd1, P13707); Glycerol-3-phosphate dehydrogenase [NAD(+)], cytoplasmic (Gpd1, Q5DTS5); 1-Acyl-sn-glycerol-3-phosphate acyltransferase epsilon (Agpat5, Q9D1E8); 1-acyl-sn-glycerol-3-phosphate acyltransferase epsilon (Agpat5, Q8CGN6); Phosphatidate cytidylyltransferase 2 (Cds2, Q99L43); Phosphatidate cytidylyltransferase 2 (Cds2, Q6NSU1); CDP-diacylglycerol--glycerol-3-phosphate 3-phosphatidyltransferase, mitochondrial (Pgs1, Q8BHF7); CDP-diacylglycerol--glycerol-3-phosphate 3-phosphatidyltransferase, mitochondrial (Pgs1, Q8R4R7); Phosphatidylglycerophosphatase and protein-tyrosine phosphatase 1 (Ptpmt1, Q66GT5); Phosphatidylglycerophosphatase and protein-tyrosine phosphatase 1 (Ptpmt1, Q9D622); Glycerol-3-phosphate acyltransferase; Cardiolipin synthase

Genes in the diagram:
Gpam, Crls1

Metabolites:
CDP-DG(a-15:0/a-17:0); Coenzyme A; Cytidine monophosphate; Cytidine triphosphate; Dihydroxyacetone phosphate; Glycerol 3-phosphate; Hydrogen Ion; NAD; NADH; PG(16:0/16:0); Phosphate; Pyrophosphate; Tridecanoyl-CoA; Undecanoyl-CoA; Water